Path2Models BMID000000142237: Aminoacyl-tRNA biosynthesis
Organism: Tetrapisispora phaffii (strain ATCC 24235 / CBS 4417 / NBRC 1672 / NRRL Y-8282 / UCD 70-5)
24 reactions and 37 genes.
The model assigns no subsystems; reactions are grouped by the KEGG pathway of their KEGG reaction, so a group may be only a fragment of its pathway. Arrows are two-way because the pipeline did not curate directions.

1. 10-Formyltetrahydrofolate:L-methionyl-tRNA N-formyltransferase, EC 2.1.2.9
   (6S)-5,6,7,8-tetrahydrofolate + N-formylmethionyl-tRNA(fMet) ⇌ 10-formyltetrahydrofolate(2-) + Met-tRNA(Met)  (intracellular)
   Genes: FMT1 [TPHA_0F00590]

2. L-Methionine:tRNAMet ligase (AMP-forming), EC 6.1.1.10
   H(+) + diphosphate(3-) + AMP + Met-tRNA(Met) ⇌ ATP + L-methionine zwitterion + tRNA(Met)  (intracellular)
   Genes: TPHA0A05450 [TPHA_0A05450] or MSM1 [TPHA_0J03090]

3. L-Cysteine:tRNA(Cys) ligase (AMP-forming), EC 6.1.1.16
   H(+) + ATP + L-cysteine zwitterion + tRNA(Cys) ⇌ diphosphate(3-) + AMP + L-cysteinyl-tRNA(Cys)  (intracellular)
   Genes: CRS1 [TPHA_0B04170]

4. L-glutamate:tRNA(Glu) ligase (AMP-forming), EC 6.1.1.17, 6.1.1.24
   ATP + L-glutamate + tRNA(Glu) ⇌ diphosphate(3-) + AMP + L-glutamyl-tRNA(Glu)  (intracellular)
   Genes: GUS1 [TPHA_0A06020] or MSE1 [TPHA_0L00590]

5. Glu-tRNA(Gln):L-glutamine amido-ligase(ADP-forming), EC 6.3.5.7
   H2O + ATP + L-glutamine zwitterion + L-glutamyl-tRNA(Glu) ⇌ 2 H(+) + ADP + L-glutamate + Gln-tRNA(Gln) + phosphate  (intracellular)
   Genes: HER2 [TPHA_0A05480] or PET112 [TPHA_0K00790]

6. L-Glutamine:tRNA(Gln) ligase (AMP-forming), EC 6.1.1.18
   H(+) + diphosphate(3-) + AMP + Gln-tRNA(Gln) ⇌ ATP + L-glutamine zwitterion + tRNA(Gln)  (intracellular)
   Genes: GLN4 [TPHA_0J00550]

7. Asp-tRNA(Asn):L-glutamine amido-ligase (ADP-forming), EC 6.3.5.6
   H2O + ATP + L-glutamine zwitterion + L-aspartyl-tRNA(Asn) ⇌ 2 H(+) + ADP + L-glutamate + Asn-tRNA(Asn) + phosphate  (intracellular)
   Genes: HER2 [TPHA_0A05480] or PET112 [TPHA_0K00790]

8. L-Asparagine:tRNA(Asn) ligase (AMP-forming), EC 6.1.1.22
   H(+) + diphosphate(3-) + AMP + Asn-tRNA(Asn) ⇌ L-asparagine zwitterion + ATP + tRNA(Asn)  (intracellular)
   Genes: DED81 [TPHA_0A02180] or SLM5 [TPHA_0O00810]

9. L-Isoleucine:tRNA(Ile) ligase (AMP-forming), EC 6.1.1.5
   H(+) + diphosphate(3-) + AMP + L-isoleucyl-tRNA(Ile) ⇌ L-isoleucine zwitterion + ATP + tRNA(Ile)  (intracellular)
   Genes: ILS1 [TPHA_0E00820] or ISM1 [TPHA_0L01340]

10. L-Histidine:tRNA(His) ligase (AMP-forming), EC 6.1.1.21
   H(+) + diphosphate(3-) + AMP + L-histidyl-tRNA(His) ⇌ L-histidine zwitterion + ATP + tRNA(His)  (intracellular)
   Genes: HTS1 [TPHA_0B01490]

11. L-Phenylalanine:tRNA(Ala) ligase (AMP-forming), EC 6.1.1.20
   H(+) + diphosphate(3-) + AMP + L-phenylalanyl-tRNA(Phe) ⇌ ATP + tRNA(Phe) + L-phenylalanine  (intracellular)
   Genes: FRS1 [TPHA_0D00350] or FRS2 [TPHA_0D00500] or MSF1 [TPHA_0M01450]

12. L-Arginine:tRNA(Arg) ligase (AMP-forming), EC 6.1.1.19
   2 H(+) + diphosphate(3-) + AMP + Arg-tRNA(Arg) ⇌ ATP + L-argininium(1+) + tRNA(Arg)  (intracellular)
   Genes: TPHA0E01970 [TPHA_0E01970]

13. glycine:tRNA(Gly) ligase (AMP-forming), EC 6.1.1.14
   H(+) + diphosphate(3-) + AMP + glycyl-tRNA(Gly) ⇌ glycine + ATP + tRNA(Gly)  (intracellular)
   Genes: GRS1 [TPHA_0A02380]

14. L-Aspartate:tRNA(Asp) ligase (AMP-forming), EC 6.1.1.12, 6.1.1.23
   ATP + L-aspartate(1-) + tRNA(Asp) ⇌ diphosphate(3-) + AMP + L-aspartyl-tRNA(Asn)  (intracellular)
   Genes: MSD1 [TPHA_0I01700] or DPS1 [TPHA_0K02010]

15. L-Serine:tRNA(Ser) ligase (AMP-forming), EC 6.1.1.11
   H(+) + diphosphate(3-) + AMP + L-seryl-tRNA(Ser) ⇌ ATP + L-serine + tRNA(Ser)  (intracellular)
   Genes: SES1 [TPHA_0A04080] or DIA4 [TPHA_0K00150]

16. L-serine:tRNASec ligase (AMP-forming), EC 6.1.1.11
   H(+) + ATP + L-serine + tRNA(Sec) ⇌ diphosphate(3-) + AMP + L-seryl-tRNA(Sec)  (intracellular)
   Genes: SES1 [TPHA_0A04080] or DIA4 [TPHA_0K00150]

17. L-Valine:tRNAVal ligase (AMP-forming), EC 6.1.1.9
   H(+) + diphosphate(3-) + AMP + L-valyl-tRNA(Val) ⇌ L-valine zwitterion + ATP + tRNA(Val)  (intracellular)
   Genes: VAS1 [TPHA_0D03970]

18. L-Alanine:tRNA(Ala) ligase (AMP-forming), EC 6.1.1.7
   H(+) + diphosphate(3-) + AMP + Ala-tRNA(Ala) ⇌ ATP + L-alanine zwitterion + tRNA(Ala)  (intracellular)
   Genes: TPHA0H02750 [TPHA_0H02750]

19. L-Lysine:tRNALys ligase (AMP-forming), EC 6.1.1.6
   H(+) + ATP + L-lysinium(1+) + MNXM95609 ⇌ diphosphate(3-) + AMP + L-lysyl-tRNA(Lys)  (intracellular)
   Genes: KRS1 [TPHA_0A04020] or MSK1 [TPHA_0C03010]

20. L-Leucine:tRNA(Leu) ligase (AMP-forming), EC 6.1.1.4
   H(+) + diphosphate(3-) + AMP + Leu-tRNA(Leu) ⇌ L-leucine zwitterion + ATP + tRNA(Leu)  (intracellular)
   Genes: NAM2 [TPHA_0B02310] or CDC60 [TPHA_0G01560]

21. L-Threonine:tRNA(Thr) ligase (AMP-forming), EC 6.1.1.3
   H(+) + diphosphate(3-) + AMP + L-threonyl-tRNA(Thr) ⇌ L-threonine zwitterion + ATP + tRNA(Thr)  (intracellular)
   Genes: MST1 [TPHA_0B01880] or THS1 [TPHA_0P00780]

22. L-Tryptophan -tRNA(Trp) ligase (AMP-forming), EC 6.1.1.2
   H(+) + diphosphate(3-) + AMP + L-tryptophyl-tRNA(Trp) ⇌ ATP + tRNA(Trp) + L-tryptophan zwitterion  (intracellular)
   Genes: MSW1 [TPHA_0C00300] or WRS1 [TPHA_0P01010]

23. L-Tyrosine:tRNA(Tyr) ligase (AMP-forming), EC 6.1.1.1
   H(+) + diphosphate(3-) + AMP + L-tyrosyl-tRNA(Tyr) ⇌ ATP + L-tyrosine zwitterion + tRNA(Tyr)  (intracellular)
   Genes: MSY1 [TPHA_0A01260] or TYS1 [TPHA_0N00610]

24. L-proline:tRNA(Pro) ligase (AMP-forming), EC 6.1.1.15
   H(+) + diphosphate(3-) + AMP + L-prolyl-tRNA(Pro) ⇌ L-proline + ATP + tRNA(Pro)  (intracellular)
   Genes: AIM10 [TPHA_0E01050] or TPHA0O01300 [TPHA_0O01300]